One subsystem of Path2Models BMID000000142125, a genome-scale metabolic model of Blattabacterium sp. (Panesthia angustipennis spadica) str. BPAA: 1 reaction and 2 genes.
The model assigns no subsystems; reactions are grouped by the KEGG pathway of their KEGG reaction, so a group may be only a fragment of its pathway. Arrows are two-way because the pipeline did not curate directions.

reaction | equation | compartment | EC | gene rule | PMID
Urea amidohydrolase | 2 H(+) + urea + H2O ⇌ CO(2) + 2 NH4(+) | intracellular | 3.5.1.5 | BPAA_139 or BPAA_140 | -

Subsystem: Atrazine degradation